A KEGG organism pathway
Organism: Paenibacillus sp. CAA11 (Prokaryotes > Bacteria > Bacilli > Paenibacillus)
Genes are placed on KEGG's reference pathway by orthology. The organism may not use every step.
Only part of this genome's gene assignments is listed here.

Reactions:
* D-Glucose 1-phosphate => dTDP-glucose. dTTP + D-Glucose 1-phosphate <=> Diphosphate + dTDP-glucose (R02328, EC 2.7.7.24). Catalysed by glucose-1-phosphate thymidylyltransferase: DCC85_19795.
* dTDP-glucose => dTDP-4-oxo-6-deoxy-D-glucose. dTDP-glucose <=> dTDP-4-oxo-6-deoxy-D-glucose + H2O (R06513, EC 4.2.1.46). Catalysed by dTDP-glucose 4,6-dehydratase: rfbB (DCC85_17585), rfbB (DCC85_19785).

The pathway described above: Acarbose and validamycin biosynthesis - Paenibacillus sp. CAA11
KEGG pathway pacl00525
Class: Metabolism > Biosynthesis of other secondary metabolites
